Pathway: Flagellar assembly - Xanthomonas citri pv. citri NT17
KEGG pathway xcn02040
Organism: Xanthomonas citri pv. citri NT17 (Prokaryotes > Bacteria > other Gammaproteobacteria > Xanthomonas)
Derived from the reference map by orthology, which does not show that the pathway is active here.
Class: Cellular Processes > Cell motility

Genes
  J169_02109: flagellar hook-basal body complex protein FliE [K02408]
  J169_02108: flagellar basal-body M-ring protein/flagellar hook-basal body protein (fliF) [K02409]
  J169_02107: flagellar motor switch protein FliG [K02410]
  J169_02106: Flagellar biosynthesis/type III secretory pathway protein [K02411]
  J169_02105: ATPase FliI/YscN family [K02412; EC 7.4.2.8]
  J169_02104: flagellar export protein FliJ [K02413]
  J169_02103: Flagellar hook-length control protein [K02414]
  J169_02102: Flagellar basal body-associated protein [K02415]
  J169_02101: flagellar motor switch protein FliM [K02416]
  J169_02100: flagellar motor switch protein FliN [K02417]
  J169_02099: flagellar biosynthetic protein FliO [K02418]
  J169_02098: flagellar biosynthetic protein FliP [K02419]
  J169_02096: Flagellar biosynthesis pathway, component FliQ [K02420]
  J169_02095: flagellar biosynthetic protein FliR [K02421]
  J169_02090: flagellar biosynthesis protein FlhA [K02400]
  J169_02091: flagellar biosynthetic protein FlhB [K02401]
  J169_02142: flagella basal body P-ring formation protein FlgA [K02386]
  J169_02140: flagellar basal-body rod protein FlgB [K02387]
  J169_02139: flagellar basal-body rod protein FlgC [K02388]
  J169_02138: Flagellar hook capping protein [K02389]
  J169_02137: flagellar hook-basal body protein [K02390]
  J169_02136: flagellar basal-body rod protein FlgF [K02391]
  J169_02135: flagellar basal-body rod protein FlgG, Gram-negative bacteria [K02392]
  J169_02134: Flagellar basal body L-ring protein [K02393]
  J169_02133: Flagellar basal-body P-ring protein [K02394]
  J169_02132: flagellar rod assembly protein/muramidase FlgJ [K02395]
  J169_02131: flagellar hook-associated protein FlgK [K02396]
  J169_02130: flagellar hook-associated protein 3 [K02397]
  J169_02129: Flagellin [K02406]
  J169_02128: Flagellar capping protein [K02407]
  J169_02127: flagellar biosynthetic protein FliS [K02422]
  J169_02062: Flagellar motor component [K02556]
  J169_03875: flagellar motor stator protein MotA [K02556]
  J169_02061: Flagellar motor protein [K02557]
  J169_03876: Flagellar motor protein [K02557]
  J169_02143: anti-sigma-28 factor, FlgM family [K02398]
  J169_03963: RNA polymerase, sigma 70 subunit, RpoD [K03086]
  J169_02121: transcriptional regulator [K10941]
  J169_02123: RNA polymerase, sigma 54 subunit, RpoN/SigL [K03092]
  J169_03155: RNA polymerase, sigma 54 subunit, RpoN/SigL [K03092]
  J169_02087: RNA polymerase, sigma 28 subunit, SigD/FliA/WhiG [K02405]
